# Two-component system - Staphylococcus aureus subsp. aureus ST228/10388 (MRSA)
KEGG pathway saut02020
Organism: Staphylococcus aureus subsp. aureus ST228/10388 (MRSA) (Prokaryotes > Bacteria > Bacilli > Staphylococcus)
Genes are placed on KEGG's reference pathway by orthology. The organism may not use every step.
Class: Environmental Information Processing > Signal transduction

Two-component signal transduction systems enable bacteria to sense, respond, and adapt to changes in their environment or in their intracellular state. Each two-component system consists of a sensor protein-histidine kinase (HK) and a response regulator (RR). In the prototypical two-component pathway, the sensor HK phosphorylates its own conserved His residue in response to a signal(s) in the environment. Subsequently, the phosphoryl group of HK is transferred onto a specific Asp residue on the RR. The activated RR can then effect changes in cellular physiology, often by regulating gene expression. Two-component pathways thus often enable cells to sense and respond to stimuli by inducing changes in transcription.

## Interactions and regulation (reference wiring, genes placed by orthology)
- Key: -> activation, -| inhibition, => induced expression, =| repressed expression, --- binding, -+- dissociation, ..> indirect effect, -/- lost interaction, ... state change.
- Orthophosphate is linked to phoR (relation type not given)
- phoR -> phoP (phosphorylation)
- phoP => phoB
- Potassium cation -> kdpD
- kdpD -> kdpE (phosphorylation)
- kdpE => kdpA; kdpB; kdpC
- SAI1T1_2009480 [desK] -> SAI1T1_2009490 [desR] (phosphorylation)
- vraS -> vraR (phosphorylation)
- Oxygen is linked to SAI1T1_2010810 [resE] (relation type not given)
- SAI1T1_2010810 [resE] -> srrA (phosphorylation)
- srrA => ctaA
- SAI1T1_2000180 [vicK] -> SAI1T1_2000170 [vicR] (phosphorylation)
- Oxygen is linked to nreB (relation type not given)
- nreB -> nreC (phosphorylation)
- nreC => narK; nreB; nreC; narG; narH; SAI1T1_2017740 [narJ]; narI
- Bacitracin is linked to the complex of SAI1T1_2019600 [braE] + SAI1T1_2019610 [braD] (relation type not given)
- SAI1T1_2005450 [saeS] -> saeR (phosphorylation)
- Colistin sulfate/Polymyxin B is linked to the complex of SAI1T1_2005110 [vraF] + vraG (relation type not given)
- arlS -> arlR (phosphorylation)
- SAI1T1_2002010 [lytS] -> lytR (phosphorylation)
- lytR => lrgB
- agrC -> agrA (phosphorylation)
- D-Glucose 6-phosphate is linked to the complex of SAI1T1_2001710 [hptA] + SAI1T1_2001700 [hptS] (relation type not given)
- SAI1T1_2001700 [hptS] -> SAI1T1_2001690 [hptR] (phosphorylation)
- SAI1T1_2001690 [hptR] => uhpT
- SAI1T1_2019600 [braE] -> SAI1T1_2019620 [braS]
- SAI1T1_2019620 [braS] -> SAI1T1_2019630 [braR] (phosphorylation)
- SAI1T1_2019630 [braR] => SAI1T1_2019610 [braD]; SAI1T1_2019600 [braE]; vraD; vraE
- vraG -> graS
- graS -> SAI1T1_2005090 [graR] (phosphorylation)
- SAI1T1_2005090 [graR] => SAI1T1_2009770 [mprF]; SAI1T1_2005110 [vraF]; vraG; dltA; dltB; dltD

## Genes
- phoR (SAI1T1_2012320): Alkaline phosphatase synthesis sensor protein [K07636; EC 2.7.13.3]
- phoP (SAI1T1_2012330): Alkaline phosphatase synthesis transcriptional regulatory protein [K07658]
- phoB (SAI1T1_2019640): Alkaline phosphatase III [K01077; EC 3.1.3.1]
- pstS (SAI1T1_2010030): Phosphate-binding protein pstS [K02040]
- SAI1T1_2012650: Trypsin-like serine endoprotease [K04771; EC 3.4.21.107]
- kdpD (SAI1T1_2015310): Sensor histidine kinase KdpD [K07646; EC 2.7.13.3]
- kdpE (SAI1T1_2015320): KDP operon transcriptional regulatory protein [K07667]
- kdpA (SAI1T1_2015300): Potassium-transporting ATPase A chain [K01546]
- kdpB (SAI1T1_2015290): Potassium-transporting ATPase B chain [K01547; EC 7.2.2.6]
- kdpC (SAI1T1_2015280): Potassium-transporting ATPase C chain [K01548]
- SAI1T1_2010810: Histidine kinase [K07651; EC 2.7.13.3]
- srrA (SAI1T1_2010820): Two component transcriptional regulator, winged helix family [K07775]
- ctaA (SAI1T1_2007930): Cytochrome oxidase assembly protein [K02259; EC 1.17.99.9]
- SAI1T1_2000180: Sensory box histidine kinase YycG [K07652; EC 2.7.13.3]
- SAI1T1_2000170: Alkaline phosphatase synthesis transcriptional regulatory proteinphoP [K07668]
- dnaA (SAI1T1_2000010): Chromosomal replication initiator protein DnaA [K02313]
- SAI1T1_2005450: ATP-binding region ATPase domain protein [K10681; EC 2.7.13.3]
- saeR (SAI1T1_2005460): Two component transcriptional regulator, winged helix family [K10682]
- vraD (SAI1T1_2020310): VraD protein [K11631]
- vraE (SAI1T1_2020320): VraE protein [K11632]
- SAI1T1_2019600: Similar to ABC transporter (ATP-binding protein) [K19084]
- SAI1T1_2019610: Similar to ABC transporter (ATP-binding protein) [K19083]
- SAI1T1_2019620: Putative two-component sensor histidine kinase [K19081; EC 2.7.13.3]
- SAI1T1_2019630: Similar to two-component response regulator [K19082]
- vraG (SAI1T1_2005120): ABC transporter permease [K19080]
- SAI1T1_2005110: ABC transporter, ATP-binding protein [K19079]
- graS (SAI1T1_2005100): Sensor histidine kinase graS [K19077; EC 2.7.13.3]
- SAI1T1_2005090: DNA-binding response regulator [K19078]
- dltA (SAI1T1_2006540): D-alanine--poly(phosphoribitol) ligase subunit 1 [K03367; EC 6.1.1.13]
- dltB (SAI1T1_2006550): DltB membrane protein [K03739]
- dltD (SAI1T1_2006560): D-alanine lipoteichoic acid and wall teichoic acid esterification secreted protein [K03740]
- SAI1T1_2009770: Putative uncharacterized protein [K14205; EC 2.3.2.3]
- arlS (SAI1T1_2010220): Signal transduction histidine kinase [K18940; EC 2.7.13.3]
- arlR (SAI1T1_2010230): Response regulator ArlR [K18941]
- SAI1T1_2012410: Malate dehydrogenase homolog [K00027; EC 1.1.1.38]
- SAI1T1_2002010: 5TM Receptors of the LytS-YhcK type transmembrane region [K07704; EC 2.7.13.3]
- lytR (SAI1T1_2002020): Sensory transduction protein lytR [K07705]
- lrgB (SAI1T1_2002030): Antiholin-like protein LrgB [K05339]
- agrB (SAI1T1_2014940): Accessory gene regulator protein B 4 [K07813]
- agrC (SAI1T1_2014950): Accessory gene regulator C [K07706; EC 2.7.13.3]
- agrA (SAI1T1_2014960): Autoinducer sensor protein response regulator protein [K07707]
- narG (SAI1T1_2017760): Respiratory nitrate reductase alpha chain [K00370; EC 1.7.5.1, 1.7.99.-]
- narH (SAI1T1_2017750): Nitrate reductase beta chain [K00371; EC 1.7.5.1, 1.7.99.-]
- narI (SAI1T1_2017730): Nitrate reductase gamma chain [K00374; EC 1.7.5.1, 1.7.99.-]
- SAI1T1_2017740: Similar to nitrate reductase delta chain [K00373]
- uhpT (SAI1T1_2001680): MFS family major facilitator transporter, hexose phosphate:cation symporter [K07784]
- SAI1T1_2009480: Similar to two-component sensor histidine kinase [K07778; EC 2.7.13.3]
- SAI1T1_2009490: Similar to two-component response regulator [K07693]
- vraS (SAI1T1_2014270): Sensor protein vraS [K07681; EC 2.7.13.3]
- vraR (SAI1T1_2014260): Response regulator protein vraR [K07694]
- nreB (SAI1T1_2017720): Sensor histidine kinase [K07683; EC 2.7.13.3]
- nreC (SAI1T1_2017710): Two component transcriptional regulator, LuxR family [K07696]
- narK (SAI1T1_2017680): Nitrite extrusion protein NarK [K10850]
- glnA (SAI1T1_2009430): Glutamine synthetase [K01915; EC 6.3.1.2]
- SAI1T1_2004450: Acetyl-CoA acetyltransferase [K00626; EC 2.3.1.9]
- SAI1T1_2002720: Acetyl-CoA acetyltransferase (Acetoacetyl-CoA thiolase) [K00626; EC 2.3.1.9]
- SAI1T1_2001710: Putative Similar to periplasmic-iron-binding protein BitC [K25211]
- SAI1T1_2001700: Histidine kinase internal region [K25212; EC 2.7.13.3]
- SAI1T1_2001690: Response regulator receiver [K25213]
- SAI1T1_2007700: Cytochrome ubiquinol oxidase [K00425; EC 7.1.1.7]
- SAI1T1_2007710: MW0969 protein [K00426; EC 7.1.1.7]
- SAI1T1_2014240: Phosphotyrosine protein phosphatase [K25307; EC 3.1.3.48]
- mnaA (SAI1T1_2015540): UDP-N-acetylglucosamine=2-epimerase [K01791; EC 5.1.3.14]
- capP (SAI1T1_2001190): UDP-N-acetylglucosamine=2-epimerase [K01791; EC 5.1.3.14]
- capO (SAI1T1_2001180): Capsular polysaccharide synthesis enzyme Cap8O [K02472; EC 1.1.1.336]
